One subsystem of 2585117.3 (emmamglass/ProbioticsAndWomensHealth), a genome-scale metabolic model of Alistipes onderdonkii subsp. vulgaris: 55 reactions and 41 genes.
The model file names no subsystems; reactions are grouped by the subsystem or pathway that their identifiers have in BiGG, VMH, KEGG or MetaCyc, so a group may be only a fragment of its pathway.
Gene identifiers with a prefix, such as aok:A3BBH6_14370, appear to be sequence matches in KEGG and can belong to other species.

- ATP + CMP + H+ <=> CDP + ADP in the cytosol. Cytidylate Kinase (EC 2.7.4.14, 2.7.4.25), encoded by aok:A3BBH6_14370 or eel:EUBELI_01147.
- CDP + trdrd <=> H2O + dCDP + trdox in the cytosol. 2'-Deoxycytidine diphosphate:oxidized-thioredoxin 2'-oxidoreductase (EC 1.17.4.1), encoded by apr:Apre_1700 or aok:A3BBH6_16270.
- dCTP + Cytidine <=> CMP + dCDP + H+ in the cytosol. dCTP:cytidine 5'-phosphotransferase (EC 2.7.1.48), encoded by dfs:HGD76_05400 or aok:A3BBH6_27040 or aok:A3BBH6_17600.
- Uridine + dCTP <=> H+ + UMP + dCDP in the cytosol. dCTP:uridine 5'-phosphotransferase (EC 2.7.1.48), encoded by dfs:HGD76_05400 or aok:A3BBH6_27040 or aok:A3BBH6_17600.
- ITP + Uridine <=> IDP + UMP + H+ in the cytosol. ITP:uridine 5'-phosphotransferase (EC 2.7.1.48), encoded by dfs:HGD76_05400 or aok:A3BBH6_27040 or aok:A3BBH6_17600.
- ITP + Cytidine <=> CMP + H+ + IDP in the cytosol. ITP:cytidine 5'-phosphotransferase (EC 2.7.1.48), encoded by dfs:HGD76_05400 or aok:A3BBH6_27040 or aok:A3BBH6_17600.
- dUTP + Uridine <=> dUDP + H+ + UMP in the cytosol. dUTP:uridine 5'-phosphotransferase (EC 2.7.1.48), encoded by dfs:HGD76_05400 or aok:A3BBH6_27040 or aok:A3BBH6_17600.
- dGTP + Uridine <=> dGDP + H+ + UMP in the cytosol. dGTP:uridine 5'-phosphotransferase (EC 2.7.1.48), encoded by dfs:HGD76_05400 or aok:A3BBH6_27040 or aok:A3BBH6_17600.
- GTP + Uridine <=> GDP + H+ + UMP in the cytosol. GTP:uridine 5'-phosphotransferase (EC 2.7.1.48), encoded by dfs:HGD76_05400 or aok:A3BBH6_27040 or aok:A3BBH6_17600.
- UTP + Uridine <=> UDP + H+ + UMP in the cytosol. UTP:uridine 5'-phosphotransferase (EC 2.7.1.48), encoded by dfs:HGD76_05400 or aok:A3BBH6_27040 or aok:A3BBH6_17600.
- Uridine + TTP <=> H+ + UMP + dTDP in the cytosol. dTTP:uridine 5'-phosphotransferase (EC 2.7.1.48), encoded by dfs:HGD76_05400 or aok:A3BBH6_27040 or aok:A3BBH6_17600.
- ATP + Uridine <=> ADP + H+ + UMP in the cytosol. ATP:uridine 5'-phosphotransferase (EC 2.7.1.48), encoded by dfs:HGD76_05400 or aok:A3BBH6_27040 or aok:A3BBH6_17600.
- dATP + Uridine <=> H+ + UMP + dADP in the cytosol. dATP:uridine 5'-phosphotransferase (EC 2.7.1.48), encoded by dfs:HGD76_05400 or aok:A3BBH6_27040 or aok:A3BBH6_17600.
- ATP + H+ + UMP <=> ADP + UDP in the cytosol. Ump Kinase (EC 2.7.4.14, 2.7.4.22, 2.7.4.4), encoded by aok:A3BBH6_14370 or aok:A3BBH6_15320 or eel:EUBELI_01147.
- H2O + UMP => Phosphate + Uridine in the cytosol. Rxnqt-4150 (EC 3.1.3.5), encoded by aok:A3BBH6_17610 or aok:A3BBH6_10010.
- Phosphate + Uridine <=> Uracil + Ribose 1-phosphate in the cytosol. Uridine:Phosphate Alpha-D-Ribosyltransferase (EC 2.4.2.2, 2.4.2.3), encoded by aok:A3BBH6_27600.
- Deoxyuridine + Phosphate <=> Uracil + deoxyribose-1-phosphate in the cytosol. deoxyuridine:orthophosphate 2-deoxy-D-ribosyltransferase (EC 2.4.2.1, 2.4.2.23, 2.4.2.3), encoded by aok:A3BBH6_27600 or aok:A3BBH6_02750.
- Uracil + PRPP => PPi + H+ + UMP in the cytosol. UMP diphosphorylase (EC 2.4.2.9), encoded by aok:A3BBH6_14240.
- H2O + H+ + Cytidine <=> NH3 + Uridine in the cytosol. Cytidine Deaminase (EC 3.5.4.5), encoded by aok:A3BBH6_10340.
- dATP + Cytidine <=> dADP + CMP + H+ in the cytosol. dATP:cytidine 5'-phosphotransferase (EC 2.7.1.48), encoded by dfs:HGD76_05400 or aok:A3BBH6_27040 or aok:A3BBH6_17600.
- TTP + Cytidine <=> dTDP + CMP + H+ in the cytosol. dTTP:cytidine 5'-phosphotransferase (EC 2.7.1.48), encoded by dfs:HGD76_05400 or aok:A3BBH6_27040 or aok:A3BBH6_17600.
- ATP + H+ + dTMP <=> ADP + dTDP in the cytosol. Thymidylate Kinase (EC 2.7.4.12, 2.7.4.13, 2.7.4.9), encoded by aok:A3BBH6_01030.
- dGTP + Cytidine <=> CMP + H+ + dGDP in the cytosol. dGTP:cytidine 5'-phosphotransferase (EC 2.7.1.48), encoded by dfs:HGD76_05400 or aok:A3BBH6_27040 or aok:A3BBH6_17600.
- dUTP + Cytidine <=> CMP + H+ + dUDP in the cytosol. dUTP:cytidine 5'-phosphotransferase (EC 2.7.1.48), encoded by dfs:HGD76_05400 or aok:A3BBH6_27040 or aok:A3BBH6_17600.
- UDP + trdrd <=> H2O + dUDP + trdox in the cytosol. 2'-Deoxyuridine 5'-diphosphate:oxidized-thioredoxin (EC 1.17.4.1), encoded by apr:Apre_1700 or aok:A3BBH6_16270.
- ATP + H+ + dUMP <=> ADP + dUDP in the cytosol. ATP:dUMP phosphotransferase (EC 2.7.4.4, 2.7.4.9), encoded by aok:A3BBH6_01030.
- NADPH + H+ + trdox <=> NADP + trdrd in the cytosol. Thioredoxin Reductase (Nadph) (EC 1.6.4.5, 1.8.1.9), encoded by aok:A3BBH6_16620 or mcb:Mycch_3965 or tnp:Tnap_0058 or tfa:BW733_11380 or mkn:MKAN_27165.
- dCMP + ATP + H+ <=> ADP + dCDP in the cytosol. Cytidylate Kinase (EC 2.7.4.14, 2.7.4.25), encoded by aok:A3BBH6_14370 or eel:EUBELI_01147.
- Orotidylic acid + H+ => CO2 + UMP in the cytosol. ODCase (EC 4.1.1.23), encoded by aok:A3BBH6_04180.
- H2O + 2 ATP + L-Glutamine + H2CO3 => Carbamoylphosphate + 2 ADP + Phosphate + L-Glutamate + 2 H+ in the cytosol. CARBPSYN-RXN (EC 6.3.5.5), encoded by aok:A3BBH6_04210 or aok:A3BBH6_04220 or haxi:HAALTHF_04080n.
- L-Aspartate + Carbamoylphosphate => N-Carbamoyl-L-aspartate + Phosphate + H+ in the cytosol. ASPCARBTRANS-RXN (EC 2.1.3.2), encoded by aok:A3BBH6_04140.
- H+ + N-Carbamoyl-L-aspartate <=> H2O + S-Dihydroorotate in the cytosol. Dihydroorotase (EC 3.5.2.3), encoded by aok:A3BBH6_04230.
- S-Dihydroorotate + NAD <=> NADH + H+ + Orotate in the cytosol. (S)-Dihydroorotate:Nad+ Oxidoreductase (EC 1.3.1.14, 1.3.3.2), encoded by loki:Lokiarch_48320 or aok:A3BBH6_04190.
- PPi + H+ + Orotidylic acid <=> PRPP + Orotate in the cytosol. OPRT (EC 2.4.2.10), encoded by aok:A3BBH6_04150.
- Chinone + S-Dihydroorotate <=> Quinol + Orotate in the cytosol. (S)-dihydroorotate:quinone oxidoreductase (EC 1.3.5.2), encoded by aok:A3BBH6_07080.
- O2 + S-Dihydroorotate => H2O2 + Orotate in the cytosol. Dihydroorotate Dehydrogenase (Ambiguous) (EC 1.3.3.1, 1.3.98.1), encoded by aok:A3BBH6_07330.
- H2O + dUTP => PPi + 2 H+ + dUMP in the cytosol. Dutp Pyrophosphatase (EC 3.6.1.19, 3.6.1.23), encoded by ada:A5CPEGH6_22530 or aok:A3BBH6_12700.
- H2O + H+ + dCMP <=> dUMP + NH3 in the cytosol. Dcmp Aminohydrolase (EC 3.5.4.12), encoded by aok:A3BBH6_02720.
- 5-10-Methylenetetrahydrofolate + dUMP => dTMP + Dihydrofolate in the cytosol. 5,10-Methylenetetrahydrofolate:dUMP C-methyltransferase (EC 2.1.1.45), encoded by aok:A3BBH6_05130.
- Thymidine + ATP <=> dTMP + ADP + H+ in the cytosol. ATP:thymidine 5'-phosphotransferase (EC 2.7.1.21), encoded by aok:A3BBH6_14720.
- H2O + dTMP => Phosphate + Thymidine in the cytosol. 5'-nucleotidase (dTMP) (EC 3.1.3.35, 3.1.3.5), encoded by aok:A3BBH6_17610 or aok:A3BBH6_10010.
- ATP + Deoxyuridine <=> ADP + H+ + dUMP in the cytosol. ATP:deoxyuridine 5'-phosphotransferase (EC 2.7.1.21), encoded by aok:A3BBH6_14720.
- H2O + dUMP => Phosphate + Deoxyuridine in the cytosol. 5'-Nucleotidase (Dump) (EC 3.1.3.5), encoded by aok:A3BBH6_17610 or aok:A3BBH6_10010.
- H2O + H+ + Deoxycytidine <=> NH3 + Deoxyuridine in the cytosol. Deoxycytidine aminohydrolase (EC 3.5.4.14, 3.5.4.5), encoded by aok:A3BBH6_10340.
- Hydracrylic acid + NADP <=> 3-Oxopropanoate + NADPH + H+ in the cytosol. 3-Hydroxypropionate:Nadp+ Oxidoreductase (EC 1.1.1.-, 1.1.1.298), encoded by strn:SNAG_0426 or aok:A3BBH6_09350.
- H2O + ATP + L-Glutamine + UTP => ADP + Phosphate + L-Glutamate + CTP + 2 H+ in the cytosol. CTP synthase (EC 6.3.4.2), encoded by aok:A3BBH6_22720.
- ATP + NH3 + UTP => ADP + Phosphate + CTP + 2 H+ in the cytosol. Utp:Ammonia Ligase (Adp-Forming) (EC 6.3.4.2), encoded by aok:A3BBH6_22720.
- H2O + CMP => Phosphate + Cytidine in the cytosol. Cytidine-5'-Monophosphate Phosphohydrolase (EC 3.1.3.5, 3.1.3.91), encoded by aok:A3BBH6_17610 or aok:A3BBH6_10010.
- UTP + Cytidine <=> UDP + CMP + H+ in the cytosol. UTP:cytidine 5'-phosphotransferase (EC 2.7.1.48), encoded by dfs:HGD76_05400 or aok:A3BBH6_27040 or aok:A3BBH6_17600.
- ATP + Cytidine <=> ADP + CMP + H+ in the cytosol. ATP:cytidine 5'-phosphotransferase (EC 2.7.1.-, 2.7.1.213, 2.7.1.48), encoded by dfs:HGD76_05400 or aok:A3BBH6_27040 or aok:A3BBH6_17600.
- GTP + Cytidine <=> GDP + CMP + H+ in the cytosol. GTP:cytidine 5'-phosphotransferase (EC 2.7.1.-, 2.7.1.48), encoded by dfs:HGD76_05400 or aok:A3BBH6_27040 or aok:A3BBH6_17600.
- 5-Methylcytosine + H2O + H+ <=> Thymine + NH3 in the cytosol. 5-Methylcytosine aminohydrolase (EC 3.5.4.1), encoded by loki:Lokiarch_40350.
- Cytosine + H2O + H+ => NH3 + Uracil in the cytosol. Cytosine aminohydrolase (EC 3.5.4.1), encoded by loki:Lokiarch_40350.
- H2O + dCMP => Deoxycytidine + Phosphate in the cytosol. 5'-Nucleotidase (Dcmp) (EC 3.1.3.-, 3.1.3.5), encoded by aok:A3BBH6_17610 or aok:A3BBH6_10010.
- ATP + Deoxycytidine <=> ADP + H+ + dCMP in the cytosol. ATP:deoxycitidine 5'-phosphotransferase (EC 2.7.1.145, 2.7.1.74), encoded by aok:A3BBH6_22320.

Genes: dfs:HGD76_05400, aok:A3BBH6_27040, aok:A3BBH6_17600, aok:A3BBH6_14370, eel:EUBELI_01147, aok:A3BBH6_15320, aok:A3BBH6_02720, aok:A3BBH6_04180, aok:A3BBH6_04210, aok:A3BBH6_04220, haxi:HAALTHF_04080n, aok:A3BBH6_27600, aok:A3BBH6_02750, aok:A3BBH6_16620, mcb:Mycch_3965, tnp:Tnap_0058, tfa:BW733_11380, mkn:MKAN_27165, aok:A3BBH6_04150, loki:Lokiarch_48320, aok:A3BBH6_04190, ada:A5CPEGH6_22530, aok:A3BBH6_12700, aok:A3BBH6_14240, strn:SNAG_0426, aok:A3BBH6_09350, aok:A3BBH6_05130, aok:A3BBH6_22720, aok:A3BBH6_04140, apr:Apre_1700, aok:A3BBH6_16270, aok:A3BBH6_14720, aok:A3BBH6_17610, aok:A3BBH6_10010, aok:A3BBH6_10340, aok:A3BBH6_01030, loki:Lokiarch_40350, aok:A3BBH6_04230, aok:A3BBH6_07080, aok:A3BBH6_22320, aok:A3BBH6_07330

Subsystem: Pyrimidine metabolism